Male whole body metabolic reconstruction, Harvey. (Digital-Metabolic-Twin-Centre/gpuGEM): Reactions with no subsystem (part 11 of 112)
Organism: Homo sapiens
29188 reactions and 1280 genes.

- Liver_h2o + Liver_dutp => Liver_h + Liver_ppi + Liver_dump in the mitochondrion. Liver_DUTPDPm, encoded by DUT or ITPA.
- Liver_h2o + Liver_dump => Liver_pi + Liver_duri in the mitochondrion. Liver_NTD1m, encoded by NT5M.
- Liver_dgtp + Liver_duri <=> Liver_h + Liver_dgdp + Liver_dump in the mitochondrion. Liver_RE1530M, encoded by TK2.
- Liver_atp + Liver_dgdp => Liver_adp + Liver_dgtp in the mitochondrion. Liver_NDPK5m, encoded by NME4 or NME6.
- Liver_datp + Liver_dgmp <=> Liver_dadp + Liver_dgdp in the mitochondrion. Liver_DGK2m, no gene assigned.
- Liver_atp + Liver_dadp => Liver_adp + Liver_datp in the mitochondrion. Liver_NDPK8m, encoded by NME4 or NME6.
- Liver_datp + Liver_dtmp <=> Liver_dadp + Liver_dtdp in the mitochondrion. Liver_RE0452M, no gene assigned.
- Liver_datp + Liver_dtdp <=> Liver_dadp + Liver_dttp in the mitochondrion. Liver_RE0453M, encoded by NME4.
- Liver_o2 + Liver_h + Liver_nadph + Liver_xoltriol => Liver_h2o + Liver_nadp + Liver_xoltetrol in the mitochondrion. Liver_P45027A11m, encoded by CYP27A1.
- Liver_h2o + Liver_2mp2coa <=> Liver_3hibutcoa in the mitochondrion. Liver_ECOAH12m, encoded by ECHS1 or (HADHA and HADHB).
- 5 Liver_h2o + 2 Liver_o2 + 5 Liver_nad + 5 Liver_coa + Liver_lnlncgcoa => 5 Liver_h + 5 Liver_nadh + 5 Liver_accoa + 2 Liver_h2o2 + Liver_occoa in the mitochondrion. Liver_FAOXC183806m, encoded by ACADM or ACADS.
- Liver_accoa + Liver_dcacoa <=> Liver_coa + Liver_3oddcoa in the mitochondrion. Liver_r0724, encoded by (ACAA2 and HADHB) or (HADHB and ACAA1).
- Liver_nad + Liver_3hddcoa <=> Liver_h + Liver_nadh + Liver_3oddcoa in the mitochondrion. Liver_r0722, encoded by HADHA and EHHADH and HADH.
- Liver_o2 + Liver_h + Liver_nadph + Liver_xol7ah2 => Liver_h2o + Liver_nadp + Liver_xol7ah3 in the mitochondrion. Liver_P45027A14m, encoded by CYP27A1.
- Liver_h2o + Liver_nad + Liver_coa + Liver_tmndnccoa => Liver_h + Liver_nadh + Liver_accoa + Liver_strdnccoa in the mitochondrion. Liver_FAOXC2051843m, encoded by ACADM or ACADS.
- Liver_accoa + Liver_met_L <=> Liver_h + Liver_coa + Liver_C02712 in the mitochondrion. Liver_RE2030M, encoded by NAGS.
- Liver_coa + Liver_lneldccrn <=> Liver_crn + Liver_lneldccoa in the mitochondrion. Liver_LNELDCCPT2, encoded by CPT2.
- Liver_coa + Liver_lnlccrn <=> Liver_crn + Liver_lnlccoa in the mitochondrion. Liver_LNLCCPT2, encoded by CPT2.
- Liver_coa + Liver_strdnccrn <=> Liver_crn + Liver_strdnccoa in the mitochondrion. Liver_STRDNCCPT2, encoded by CPT2.
- Liver_coa + Liver_tmndnccrn <=> Liver_crn + Liver_tmndnccoa in the mitochondrion. Liver_TMNDNCCPT2, encoded by CPT2.
- Liver_coa + Liver_ttdcrn <=> Liver_crn + Liver_tdcoa in the mitochondrion. Liver_TTDCPT2, encoded by CPT2.
- Liver_h + Liver_malcoa + Liver_crn <=> Liver_coa + Liver_HC10859 in the mitochondrion. Liver_r0432, encoded by CPT1A and CPT2.
- Liver_nad + Liver_coa + Liver_2mop => Liver_nadh + Liver_co2 + Liver_ppcoa in the mitochondrion. Liver_MMSAD1m, encoded by ALDH6A1.
- Liver_nad + Liver_mlthf <=> Liver_nadh + Liver_methf in the mitochondrion. Liver_MTHFD2m, encoded by MTHFD2.
- Liver_nadp + Liver_mlthf <=> Liver_nadph + Liver_methf in the mitochondrion. Liver_MTHFDm, encoded by MTHFD1L or MTHFD2 or MTHFD1.
- Liver_h2o + Liver_methf => Liver_h + Liver_5fthf in the mitochondrion. Liver_r0522, encoded by AMT.
- Liver_atp + Liver_5fthf => Liver_adp + Liver_pi + Liver_methf in the mitochondrion. Liver_r0523, encoded by MTHFS.
- Liver_coa + Liver_gtp + Liver_succ <=> Liver_pi + Liver_gdp + Liver_succoa in the mitochondrion. Liver_SUCOAS1m, encoded by SUCLG1 and SUCLG2.
- Liver_h2o + Liver_pail45p_hs <=> Liver_pi + Liver_CE5101 in the mitochondrion. Liver_RE1447M, encoded by OXSM.
- Liver_atp + Liver_CE5101 => Liver_h + Liver_adp + Liver_pail45p_hs in the mitochondrion. Liver_RE2972M, encoded by PI4KA or PI4KB.
- Liver_o2 + Liver_h + Liver_nadph + Liver_chsterol => Liver_h2o + Liver_nadp + Liver_20ahchsterol in the mitochondrion. Liver_P450SCC1m, no gene assigned.
- Liver_nad + Liver_20ahchsterol <=> Liver_h + Liver_nadh + Liver_xol7aone in the mitochondrion. Liver_RE1796M, encoded by HSD3B1 or HSD3B2.
- Liver_h + Liver_ps_hs => Liver_co2 + Liver_pe_hs in the mitochondrion. Liver_PSDm_hs, encoded by PISD.
- 2 Liver_h + 2 Liver_o2s => Liver_o2 + Liver_h2o2 in the mitochondrion. Liver_SPODMm, encoded by SOD2.
- 2 Liver_h2o2 => 2 Liver_h2o + Liver_o2 in the mitochondrion. Liver_CATm, encoded by CAT.
- Liver_h2o + Liver_fum <=> Liver_mal_L in the mitochondrion. Liver_FUMm, encoded by FH.
- Liver_nad + Liver_mal_L => Liver_nadh + Liver_co2 + Liver_pyr in the mitochondrion. Liver_ME1m, encoded by ME2.
- Liver_h2o + Liver_nad + Liver_sucsal <=> 2 Liver_h + Liver_nadh + Liver_succ in the mitochondrion. Liver_r0178, encoded by ALDH5A1.
- Liver_h + Liver_HC01434 => Liver_akg + Liver_co2 in the mitochondrion. Liver_r0083, encoded by (IDH3G and IDH3B and IDH3A) or IDH1 or IDH2.
- Liver_akg + Liver_leu_L <=> Liver_glu_L + Liver_4mop in the mitochondrion. Liver_LEUTAm, encoded by BCAT2.
- Liver_nad + Liver_coa + Liver_4mop => Liver_nadh + Liver_co2 + Liver_ivcoa in the mitochondrion. Liver_OIVD1m, encoded by (DBT) and (BCKDHB and BCKDHA) and (DLD) or (DBT) and (DLD) and (BCKDHB and BCKDHA).
- Liver_ivcoa + Liver_q10 => Liver_3mb2coa + Liver_q10h2 in the mitochondrion. Liver_r0655, encoded by ACADM or IVD.
- Liver_h2o + Liver_3mb2coa => Liver_3ivcoa in the mitochondrion. Liver_FAOXC5C5OHm, no gene assigned.
- Liver_h + Liver_nadh + Liver_thym => Liver_nad + Liver_56dthm in the mitochondrion. Liver_r0331, no gene assigned.
- Liver_nad + Liver_coa + Liver_msa => Liver_nadh + Liver_co2 + Liver_accoa in the mitochondrion. Liver_MMSAD3m, encoded by ALDH6A1.
- Liver_accoa + Liver_cys_L <=> Liver_h + Liver_coa + Liver_CE1310 in the mitochondrion. Liver_RE2223M, encoded by NAGS.
- Liver_nad + Liver_coa + Liver_2mop => Liver_h + Liver_nadh + Liver_mmcoa_R in the mitochondrion. Liver_MMTSADm, no gene assigned.
- Liver_h + Liver_nadph + Liver_dhf => Liver_nadp + Liver_thf in the mitochondrion. Liver_r0226, encoded by DHFR.
- Liver_nadp + Liver_mal_L => Liver_nadph + Liver_co2 + Liver_pyr in the mitochondrion. Liver_ME2m, encoded by ME2 or ME3.
- Liver_nadp + Liver_pmtcoa <=> Liver_h + Liver_nadph + Liver_hdd2coa in the mitochondrion. Liver_r0309, encoded by PECR or MECR.
- Liver_h + Liver_atp + Liver_ppa => Liver_ppi + Liver_HC01668 in the mitochondrion. Liver_r0319, encoded by ACSS3 or ACSS2 or ACSS1.
- Liver_coa + Liver_HC01668 => Liver_h + Liver_ppcoa + Liver_amp in the mitochondrion. Liver_r0221, encoded by ACSS3 or ACSS2 or ACSS1.
- Liver_h + Liver_pyr + Liver_lpam => Liver_co2 + Liver_HC00682 in the mitochondrion. Liver_r0383, encoded by (PDHA1 and PDHB) or PDHA2.
- Liver_coa + Liver_HC00682 => Liver_accoa + Liver_dhlam in the mitochondrion. Liver_r0555, encoded by DLAT.
- Liver_accoa + Liver_lys_L => Liver_h + Liver_coa + Liver_aclys in the mitochondrion. Liver_LYSACm, no gene assigned.
- Liver_nad + Liver_coa + Liver_3mob => Liver_nadh + Liver_co2 + Liver_ibcoa in the mitochondrion. Liver_OIVD2m, encoded by (DBT) and (BCKDHB and BCKDHA) and (DLD) or (DBT) and (DLD) and (BCKDHB and BCKDHA).
- Liver_fad + Liver_ibcoa => Liver_fadh2 + Liver_2mp2coa in the mitochondrion. Liver_ACOAD9m, encoded by ACADM or ACAD8.
- Liver_h2o + Liver_2mp2coa => Liver_HC01223 in the mitochondrion. Liver_r0669, encoded by HADHA and EHHADH and ECHS1.
- Liver_h2o + Liver_HC01223 => Liver_h + Liver_coa + Liver_3hmp in the mitochondrion. Liver_r0779, encoded by HIBCH.
- Liver_nad + Liver_coa + Liver_pyr => Liver_nadh + Liver_co2 + Liver_accoa in the mitochondrion. Liver_PDHm, encoded by (DLD and PDHX) and (PDHA2 and PDHB) and (DLAT) or (DLD and PDHX) and (PDHA1 and PDHB) and (DLAT).
- Liver_accoa + Liver_thr_L => Liver_h + Liver_coa + Liver_acthr_L in the mitochondrion. Liver_THRACm, no gene assigned.
- Liver_coa + Liver_HC01408 => Liver_accoa + Liver_btcoa in the mitochondrion. Liver_r0287, encoded by (ACAA2 and HADHB) or (HADHB and ACAA1).
- Liver_btcoa + Liver_q10 => Liver_b2coa + Liver_q10h2 in the mitochondrion. Liver_r1446, encoded by ACOX3 or ACOX1.
- Liver_coa + Liver_c4crn <=> Liver_btcoa + Liver_crn in the mitochondrion. Liver_C4CRNCPT2, encoded by CPT2.
- Liver_coa + Liver_c8crn <=> Liver_crn + Liver_occoa in the mitochondrion. Liver_r0636, encoded by CROT.
- Liver_coa + Liver_M01729 <=> Liver_crn + Liver_ddcacoa in the mitochondrion. Liver_HMR_2604, encoded by CRAT or CPT2.
- Liver_nadp + Liver_ddcacoa <=> Liver_h + Liver_nadph + Liver_dd2coa in the mitochondrion. Liver_r0638, encoded by PECR or MECR.
- Liver_3hddcoa <=> Liver_h2o + Liver_dd2coa in the mitochondrion. Liver_r0660, encoded by HADHA and EHHADH and ECHS1.
- Liver_h2o + Liver_gln_L => Liver_glu_L + Liver_nh4 in the mitochondrion. Liver_GLUNm, encoded by GLS or GLS2 or GLS2.
- Liver_akg + Liver_phe_L <=> Liver_glu_L + Liver_phpyr in the mitochondrion. Liver_PHETA1m, encoded by TAT or GOT2.
- Liver_akg + Liver_tyr_L <=> Liver_34hpp + Liver_glu_L in the mitochondrion. Liver_TYRTAm, encoded by TAT or GOT2.
- Liver_akg + Liver_val_L <=> Liver_glu_L + Liver_3mob in the mitochondrion. Liver_VALTAm, encoded by BCAT2.
- Liver_h + Liver_3mob + Liver_lpam => Liver_co2 + Liver_2mpdhl in the mitochondrion. Liver_r0385, encoded by BCKDHA and BCKDHB and TMEM91.
- Liver_coa + Liver_2mpdhl => Liver_ibcoa + Liver_dhlam in the mitochondrion. Liver_r0561, encoded by DBT.
- Liver_ibcoa + Liver_q10 => Liver_2mp2coa + Liver_q10h2 in the mitochondrion. Liver_r0560, encoded by ACADS.
- Liver_akg + Liver_ala_L <=> Liver_glu_L + Liver_pyr in the mitochondrion. Liver_r0081, encoded by GPT2 or GPT.
- Liver_L2aadp + Liver_akg <=> Liver_2oxoadp + Liver_glu_L in the mitochondrion. Liver_r0450, encoded by AADAT.
- Liver_h + Liver_2oxoadp + Liver_lpam => Liver_co2 + Liver_HC01712 in the mitochondrion. Liver_r0451, encoded by OGDH.
- Liver_coa + Liver_HC01712 => Liver_glutcoa + Liver_dhlam in the mitochondrion. Liver_r0557, encoded by DLST.
- Liver_akg + Liver_3aib_D <=> Liver_2mop + Liver_glu_L in the mitochondrion. Liver_r0483, encoded by ABAT.
- Liver_pyr + Liver_3aib_D <=> Liver_2mop + Liver_ala_L in the mitochondrion. Liver_D3AIBTm, encoded by AGXT2.
- Liver_h2o + Liver_nad + Liver_2mop <=> 2 Liver_h + Liver_nadh + Liver_HC00900 in the mitochondrion. Liver_r0643, encoded by ALDH3A2 or ALDH2 or ALDH1B1 or ALDH9A1 or ALDH7A1.
- Liver_h2o + Liver_mmcoa_S <=> Liver_h + Liver_coa + Liver_HC00900 in the mitochondrion. Liver_r0571, no gene assigned.
- Liver_coa + Liver_HC01376 => Liver_2mbcoa + Liver_dhlam in the mitochondrion. Liver_r0604, encoded by DBT.
- Liver_2mbcoa + Liver_q10 => Liver_2mb2coa + Liver_q10h2 in the mitochondrion. Liver_r0603, encoded by (ACADM and ACADSB) or (ACADSB and ACADS).
- Liver_coa + Liver_3otdcoa => Liver_accoa + Liver_ddcacoa in the mitochondrion. Liver_r0639, encoded by (ACAA2 and HADHB) or (HADHB and ACAA1).
- Liver_q10 + Liver_ddcacoa => Liver_q10h2 + Liver_dd2coa in the mitochondrion. Liver_r1447, encoded by ACOX3 or ACOX1.
- Liver_coa + Liver_3ohdcoa => Liver_accoa + Liver_tdcoa in the mitochondrion. Liver_r0653, encoded by (ACAA2 and HADHB) or (HADHB and ACAA1).
- Liver_nadp + Liver_tdcoa <=> Liver_h + Liver_nadph + Liver_HC01412 in the mitochondrion. Liver_r0652, encoded by PECR or MECR.
- Liver_h2o + Liver_HC01412 => Liver_3htdcoa in the mitochondrion. Liver_r0720, encoded by HADHA and EHHADH and ECHS1.
- Liver_nad + Liver_3htdcoa => Liver_h + Liver_nadh + Liver_3otdcoa in the mitochondrion. Liver_r0718, encoded by HADHA and EHHADH and HADH.
- Liver_h + Liver_4mop + Liver_lpam => Liver_co2 + Liver_HC01377 in the mitochondrion. Liver_r0386, encoded by BCKDHA and BCKDHB and TMEM91.
- Liver_coa + Liver_HC01377 => Liver_ivcoa + Liver_dhlam in the mitochondrion. Liver_r0656, encoded by DBT.
- Liver_nad + Liver_icit <=> Liver_h + Liver_nadh + Liver_HC01434 in the mitochondrion. Liver_r0425, encoded by (IDH3G and IDH3B and IDH3A) or IDH1 or IDH2.
- Liver_h2o + Liver_nad + Liver_saccrp_L <=> Liver_h + Liver_nadh + Liver_glu_L + Liver_L2aadp6sa in the mitochondrion. Liver_r0525, encoded by AASS.
- Liver_h + Liver_atp + Liver_pan4p => Liver_ppi + Liver_dpcoa in the mitochondrion. Liver_r0590, encoded by COASY.
- Liver_atp + Liver_dpcoa => Liver_h + Liver_coa + Liver_adp in the mitochondrion. Liver_r0033, encoded by COASY.
- Liver_coa + Liver_HC01406 => Liver_accoa + Liver_hxcoa in the mitochondrion. Liver_r0732, encoded by (ACAA2 and HADHB) or (HADHB and ACAA1).
- Liver_h + Liver_nadph + Liver_hx2coa <=> Liver_nadp + Liver_hxcoa in the mitochondrion. Liver_r0791, encoded by PECR or MECR.
- Liver_q10 + Liver_hxcoa => Liver_q10h2 + Liver_hx2coa in the mitochondrion. Liver_r1450, encoded by ACOX3 or ACOX1.
- Liver_h2o + Liver_hx2coa => Liver_HC01407 in the mitochondrion. Liver_r0734, encoded by HADHA and EHHADH and ECHS1.
- Liver_nad + Liver_HC01407 => Liver_h + Liver_nadh + Liver_HC01408 in the mitochondrion. Liver_r0733, encoded by HADHA and EHHADH and HADH.
- Liver_nad + Liver_4hpro_LT <=> 2 Liver_h + Liver_nadh + Liver_1p3h5c in the mitochondrion. Liver_r0616, encoded by PYCR2 or PYCR1.
- 2 Liver_h2o + Liver_nad + Liver_1p3h5c => Liver_h + Liver_nadh + Liver_e4hglu in the mitochondrion. Liver_PHCDm, encoded by ALDH4A1 or ALDH4A1.
- Liver_e4hglu + Liver_oaa => Liver_asp_L + Liver_4h2oglt in the mitochondrion. Liver_EHGLAT2m, encoded by GOT2.
- 2 Liver_h2o + Liver_nadp + Liver_1p3h5c <=> Liver_h + Liver_nadph + Liver_e4hglu in the mitochondrion. Liver_r0686, encoded by ALDH4A1.
- Liver_nadp + Liver_occoa <=> Liver_h + Liver_nadph + Liver_HC01415 in the mitochondrion. Liver_r0633, encoded by PECR or MECR.
- Liver_h2o + Liver_HC01415 => Liver_HC01405 in the mitochondrion. Liver_r0731, encoded by HADHA and EHHADH and ECHS1.
- Liver_nad + Liver_HC01405 => Liver_h + Liver_nadh + Liver_HC01406 in the mitochondrion. Liver_r0730, encoded by HADHA and EHHADH and HADH.
- Liver_h + Liver_3mop + Liver_lpam => Liver_co2 + Liver_HC01376 in the mitochondrion. Liver_r0670, encoded by BCKDHA and BCKDHB and TMEM91.
- Liver_nadp + Liver_dcacoa <=> Liver_h + Liver_nadph + Liver_dc2coa in the mitochondrion. Liver_r0735, encoded by PECR or MECR.
- Liver_3hdcoa <=> Liver_h2o + Liver_dc2coa in the mitochondrion. Liver_r0728, encoded by HADHA and EHHADH and ECHS1.
- Liver_h2o + Liver_dtmp => Liver_pi + Liver_thymd in the mitochondrion. Liver_NTD5m, encoded by NT5M.
- Liver_atp + Liver_thymd => Liver_h + Liver_adp + Liver_dtmp in the mitochondrion. Liver_TMDK1m, encoded by TK2.
- Liver_h2o + Liver_nad + Liver_34dhmald <=> 2 Liver_h + Liver_nadh + Liver_34dhoxmand in the mitochondrion. Liver_r0752, encoded by ALDH3B1 or ALDH3A1 or ALDH3B2 or ALDH1A3.
- Liver_h2o + Liver_nad + Liver_3mox4hpac <=> 2 Liver_h + Liver_nadh + Liver_homoval in the mitochondrion. Liver_r0754, encoded by ALDH3B1 or ALDH3A1 or ALDH3B2 or ALDH1A3.
- Liver_h2o + Liver_nad + Liver_3m4hpga <=> 2 Liver_h + Liver_nadh + Liver_3mox4hoxm in the mitochondrion. Liver_r0756, encoded by ALDH3B1 or ALDH3A1 or ALDH3B2 or ALDH1A3.
- 2 Liver_nadp + Liver_xol7ah2 <=> 2 Liver_h + 2 Liver_nadph + Liver_xol7aone in the mitochondrion. Liver_RE1810M, no gene assigned.
- Liver_nad + Liver_xoltetrol <=> Liver_h + Liver_nadh + Liver_CE4872 in the mitochondrion. Liver_RE2625M, encoded by CYP27A1.
- Liver_h2o + Liver_nadp + Liver_CE4872 <=> 2 Liver_h + Liver_nadph + Liver_thcholstoic in the mitochondrion. Liver_RE2626M, encoded by CYP27A1.
- Liver_nad + Liver_HC01459 <=> Liver_h + Liver_nadh + Liver_cholcoaone in the mitochondrion. Liver_HMR_1651, encoded by HSD17B10 or HADHA or HADH.
- Liver_coa + Liver_cholcoaone => Liver_ppcoa + Liver_cholcoa in the mitochondrion. Liver_HMR_1653, encoded by ACAA1 or SCP2 or MYO5B.
- Liver_o2 + Liver_h + Liver_4hpro_LT => 2 Liver_h2o + Liver_1p3h5c in the mitochondrion. Liver_HMR_4783, no gene assigned.
- Liver_h2o + Liver_nadp + Liver_saccrp_L => Liver_h + Liver_nadph + Liver_glu_L + Liver_L2aadp6sa in the mitochondrion. Liver_SACCD4m, encoded by AASS.
- 2 Liver_h + Liver_nadph + Liver_malcoa <=> Liver_h2o + Liver_nadp + Liver_M03168 in the mitochondrion. Liver_HMR_9803, no gene assigned.
- Liver_nadp + Liver_3hpcoa <=> Liver_h + Liver_nadph + Liver_M03168 in the mitochondrion. Liver_HMR_9804, encoded by HSD17B14 or HSD3B7 or DHRS2 or HTATIP2 or HSD17B8 or RDH10 or MDH1B or RDH12 or CBR4 or CTBP1 or RDH13 or BDH2 or HSD11B1L or SDR9C7 or SDR16C5 or HSD11B2 or SDR42E2 or SDR42E1 or WWOX or AKR1C1 or AKR1C8 or ADH5 or AKR1B10 or HSD17B11 or AKR1C4 or HSD17B8 or HSD17B8 or AKR1B15 or HSD17B8 or HSD17B8 or HSD17B8 or RDH14.
- Liver_o2 + Liver_h + Liver_nadph + Liver_25hvitd3 => Liver_h2o + Liver_nadp + Liver_2425dhvitd3 in the mitochondrion. Liver_24_25VITD3Hm, encoded by CYP24A1.
- Liver_h2o + Liver_HC00591 => Liver_akg + Liver_nh4 in the mitochondrion. Liver_r0086, encoded by NIT2.
- Liver_o2 + Liver_akg + Liver_pro_L => Liver_co2 + Liver_succ + Liver_4hpro_LT in the mitochondrion. Liver_HMR_4777, encoded by P4HA2 or P4HA1 or P4HA3.
- Liver_nadp + Liver_4hpro_LT => 2 Liver_h + Liver_nadph + Liver_1p3h5c in the mitochondrion. Liver_r0618, encoded by PYCR2 or PYCR1.
- Liver_nad + Liver_xol27oh <=> Liver_h + Liver_nadh + Liver_xol7aone in the mitochondrion. Liver_RE2814M, no gene assigned.
- Liver_o2 + Liver_h + Liver_nadph + Liver_M01077 => Liver_h2o + Liver_nadp + Liver_M01076 in the mitochondrion. Liver_HMR_1746, encoded by CYP27A1.
- Liver_o2 + Liver_nadph + Liver_M01076 => Liver_h2o + Liver_h + Liver_nadp + Liver_M00746 in the mitochondrion. Liver_HMR_1748, encoded by CYP27A1.
- Liver_o2 + 3 Liver_h + Liver_nadph + Liver_M00746 => Liver_h2o + Liver_nadp + Liver_M02977 in the mitochondrion. Liver_HMR_1750, encoded by CYP27A1.
- Liver_h2o + Liver_o2 + Liver_so3 => Liver_h2o2 + Liver_so4 in the mitochondrion. Liver_r0142, encoded by SUOX.
- Liver_h2o + Liver_nadp + Liver_sucsal => 2 Liver_h + Liver_nadph + Liver_succ in the mitochondrion. Liver_r0179, no gene assigned.
- Liver_nadph + Liver_fol => Liver_nadp + Liver_dhf in the mitochondrion. Liver_r0514, encoded by DHFR.
- Liver_nadp + Liver_glyc => Liver_h + Liver_nadph + Liver_glyald in the mitochondrion. Liver_r0246, encoded by AKR1B1 or AKR1A1.
- Liver_h2o + Liver_nad + Liver_glyald => 2 Liver_h + Liver_nadh + Liver_glyc_R in the mitochondrion. Liver_r0393, encoded by ALDH3A2 or ALDH2 or ALDH1B1 or ALDH9A1 or ALDH7A1.
- Liver_atp + Liver_glyc_R => Liver_h + Liver_adp + Liver_3pg in the mitochondrion. Liver_r0340, encoded by GLYCTK.
- Liver_nadp + Liver_icit => Liver_h + Liver_nadph + Liver_HC01434 in the mitochondrion. Liver_r0423, encoded by IDH1 or IDH2.
- Liver_h2o + Liver_nadp + Liver_pacald => 2 Liver_h + Liver_nadph + Liver_pac in the mitochondrion. Liver_r0548, encoded by ALDH3B1 or ALDH3A1 or ALDH3B2 or ALDH1A3.
- Liver_coa + Liver_atp + Liver_pac => Liver_amp + Liver_ppi + Liver_phaccoa in the mitochondrion. Liver_PACCOALm, no gene assigned.
- Liver_h2o + Liver_nadp + Liver_34dhmald => 2 Liver_h + Liver_nadph + Liver_34dhoxmand in the mitochondrion. Liver_r0753, encoded by ALDH3B1 or ALDH3A1 or ALDH3B2 or ALDH1A3.
- Liver_h2o + Liver_nadp + Liver_3mox4hpac => 2 Liver_h + Liver_nadph + Liver_homoval in the mitochondrion. Liver_r0755, encoded by ALDH3B1 or ALDH3A1 or ALDH3B2 or ALDH1A3.
- Liver_h2o + Liver_nadp + Liver_3m4hpga => 2 Liver_h + Liver_nadph + Liver_3mox4hoxm in the mitochondrion. Liver_r0757, encoded by ALDH3B1 or ALDH3A1 or ALDH3B2 or ALDH1A3.
- Liver_q10 + Liver_succ => Liver_q10h2 + Liver_fum in the mitochondrion. Liver_r0509, encoded by SDHA and SDHB and SDHC and SDHD.
- Liver_cit <=> Liver_h2o + Liver_HC00342 in the mitochondrion. Liver_r0317, encoded by ACO2 or ACO1.
- Liver_h2o + Liver_nad + Liver_pacald => 2 Liver_h + Liver_nadh + Liver_pac in the mitochondrion. Liver_r0546, encoded by ALDH3B1 or ALDH3A1 or ALDH3B2 or ALDH1A3.
- Liver_h2o + Liver_3hpcoa => Liver_h + Liver_coa + Liver_3hpp in the mitochondrion. Liver_r0596, encoded by HIBCH.
- Liver_nad + Liver_3hpp => Liver_h + Liver_nadh + Liver_msa in the mitochondrion. Liver_r0365, no gene assigned.
- Liver_coa + Liver_HC10858 => Liver_accoa + Liver_hdcoa in the mitochondrion. Liver_r1481, encoded by (ACAA2 and HADHB) or (HADHB and ACAA1).
- Liver_h2o + Liver_nad + Liver_coa + Liver_fad + Liver_hdcoa => Liver_h + Liver_nadh + Liver_accoa + Liver_fadh2 + Liver_tetd7ecoa in the mitochondrion. Liver_FAOXC161C141m, encoded by ACADVL and HADHA and HADHB.
- Liver_h2o + Liver_fad + Liver_tetd7ecoa => Liver_fadh2 + Liver_3tetd7ecoa in the mitochondrion. Liver_FAOXC141C141OHm, encoded by ACADVL and HADHA.
- Liver_h2o + Liver_fad + Liver_hdcoa => Liver_fadh2 + Liver_3hdeccoa in the mitochondrion. Liver_FAOXC161C161OHm, encoded by ACADVL and HADHA.
- Liver_h2o + Liver_nad + Liver_coa + Liver_fad + Liver_thexddcoa => Liver_h + Liver_nadh + Liver_accoa + Liver_fadh2 + Liver_ttetddcoa in the mitochondrion. Liver_FAOXTC162TC142m, encoded by ACADVL and HADHA and HADHB.
- Liver_h2o + Liver_fad + Liver_ttetddcoa => Liver_fadh2 + Liver_3ttetddcoa in the mitochondrion. Liver_FAOXC142C142OHm, encoded by ACADVL and HADHA.
- Liver_h2o + Liver_nad + Liver_coa + Liver_fad + Liver_lneldccoa => Liver_h + Liver_nadh + Liver_accoa + Liver_fadh2 + Liver_thexddcoa in the mitochondrion. Liver_FAOXTC182TC162m, encoded by ACADVL and HADHA and HADHB.
- Liver_h2o + Liver_fad + Liver_thexddcoa => Liver_fadh2 + Liver_3thexddcoa in the mitochondrion. Liver_FAOXC162C162OHm, encoded by ACADVL and HADHA.
- Liver_h2o + Liver_thexddcoa => Liver_h + Liver_coa + Liver_thexdd in the mitochondrion. Liver_THEXDDm, encoded by ACOT2 or ACOT7 or ACOT8 or ACOT13.
- Liver_coa + Liver_atp + Liver_bz => Liver_amp + Liver_ppi + Liver_bzcoa in the mitochondrion. Liver_BZCOAFm, no gene assigned.
- Liver_gly + Liver_bzcoa => Liver_h + Liver_coa + Liver_bgly in the mitochondrion. Liver_BGLYFm, no gene assigned.
- Liver_h2o + Liver_hdd2coa => Liver_HC01397 in the mitochondrion. Liver_r0716, encoded by HADHA and EHHADH and ECHS1.
- Liver_nad + Liver_HC01397 => Liver_h + Liver_nadh + Liver_3ohdcoa in the mitochondrion. Liver_r0714, encoded by HADHA and EHHADH and HADH.
- Liver_h2o + Liver_HC10856 => Liver_HC10857 in the mitochondrion. Liver_r1474, encoded by HADHA and EHHADH and ECHS1.
- Liver_nad + Liver_HC10857 => Liver_h + Liver_nadh + Liver_HC10858 in the mitochondrion. Liver_r1477, encoded by (HSD17B10 and EHHADH and HSD17B4) or (HADH and EHHADH and HSD17B4).
- Liver_prostge2 <=> Liver_h2o + Liver_HC02203 in the mitochondrion. Liver_RE2078M, no gene assigned.
- Liver_h2o + Liver_fad + Liver_pmtcoa => Liver_fadh2 + Liver_3hexdcoa in the mitochondrion. Liver_FAOXC16C16OHm, encoded by ACADVL and HADHA.
- Liver_h2o + Liver_fad + Liver_lnlccoa => Liver_fadh2 + Liver_3ocddcoa in the mitochondrion. Liver_FAOXC182C182OHm, encoded by ACADVL and HADHA.
- Liver_h2o + Liver_fad + Liver_stcoa => Liver_fadh2 + Liver_3hodcoa in the mitochondrion. Liver_FAOXC18C18OHm, encoded by ACADVL and HADHA.
- Liver_h2o + Liver_pgp_hs => Liver_pi + Liver_pglyc_hs in the mitochondrion. Liver_PGPP_hsc, no gene assigned.
- Liver_h2o + Liver_cholcoads => Liver_HC01459 in the mitochondrion. Liver_HMR_1644, encoded by HSD17B4.
- Liver_q10 + Liver_tdcoa => Liver_q10h2 + Liver_HC01412 in the mitochondrion. Liver_r1449, encoded by ACOX3 or ACOX1.
- Liver_pyr + Liver_atp + Liver_hco3 => Liver_h + Liver_adp + Liver_pi + Liver_oaa in the mitochondrion. Liver_PCm, encoded by PC or PC.
- Liver_gtp + Liver_oaa => Liver_co2 + Liver_gdp + Liver_pep in the mitochondrion. Liver_PEPCKm, encoded by PCK2 or PCK1.
- Liver_pyr + Liver_gln_L => Liver_ala_L + Liver_HC00591 in the mitochondrion. Liver_r0157, no gene assigned.
- Liver_q10 + Liver_occoa => Liver_q10h2 + Liver_HC01415 in the mitochondrion. Liver_r1448, encoded by ACOX3 or ACOX1.
- Liver_atp + Liver_for + Liver_thf => Liver_10fthf + Liver_adp + Liver_pi in the mitochondrion. Liver_FTHFLm, encoded by MTHFD1L or MTHFD1.
- Liver_mmcoa_R <=> Liver_mmcoa_S in the mitochondrion. Liver_MMEm, encoded by MCEE.
- Liver_mmcoa_R <=> Liver_succoa in the mitochondrion. Liver_MMMm, encoded by MMUT.
- 3 Liver_o2 + 2 Liver_pppg9 => 6 Liver_h2o + 2 Liver_ppp9 in the mitochondrion. Liver_PPPGOm, encoded by PPOX.
- Liver_fe2 + Liver_ppp9 => 2 Liver_h + Liver_pheme in the mitochondrion. Liver_FCLTm, encoded by FECH or FECH.
- Liver_o2 + Liver_CE0785 => Liver_h2o2 + Liver_CE2432 in the mitochondrion. Liver_RE2998M, encoded by ACOX1.
- Liver_o2 + Liver_CE5166 => Liver_h2o2 + Liver_cholcoads in the mitochondrion. Liver_RE3247M, encoded by ACOX1.
- Liver_fad + Liver_pro_L => Liver_h + Liver_fadh2 + Liver_1pyr5c in the mitochondrion. Liver_PROD2m, encoded by PRODH.
- Liver_fad + Liver_odecoa => Liver_fadh2 + Liver_HC10856 in the mitochondrion. Liver_r1472, encoded by ACADL.
- Liver_fad + Liver_glyc3p => Liver_fadh2 + Liver_dhap in the mitochondrion. Liver_GLYC3PFADm, no gene assigned.
- Liver_icit => Liver_h2o + Liver_HC00342 in the mitochondrion. Liver_r0426, encoded by ACO2 or ACO1.
- Liver_cit => Liver_ac + Liver_oaa in the mitochondrion. Liver_r1109, no gene assigned.
- Liver_pmtcoa + Liver_q10 => Liver_hdd2coa + Liver_q10h2 in the mitochondrion. Liver_r0310, encoded by ACADVL or ACOX3 or ACADL or ACADM or ACOX1.
- Liver_udpacgal + Liver_Ser_Thr => Liver_h + Liver_udp + Liver_Tn_antigen in the Golgi apparatus. Liver_GALNTg, encoded by GALNT8 or GALNT12 or GALNT1 or GALNT9 or GALNT4 or GALNT10 or GALNT13 or GALNT6 or GALNT15 or GALNT5 or GALNT10 or GALNT2 or GALNT7 or GALNT8 or GALNT14 or GALNT11 or GALNT3.
- Liver_uacgam + Liver_Tn_antigen => Liver_h + Liver_udp + Liver_core3 in the Golgi apparatus. Liver_CORE3GTg, encoded by B3GNT6.
- Liver_uacgam + Liver_core3 => Liver_h + Liver_udp + Liver_core4 in the Golgi apparatus. Liver_CORE4GTg, encoded by GCNT3.
- 2 Liver_udpgal + Liver_core4 => 2 Liver_h + 2 Liver_udp + Liver_ksii_core4_pre1 in the Golgi apparatus. Liver_G14T18g, encoded by B4GALT3 or B4GALT2 or B4GALT2 or B4GALT1 or B4GALT5.
- Liver_cmpacna + Liver_ksii_core4_pre1 => Liver_h + Liver_ksii_core4_pre2 + Liver_cmp in the Golgi apparatus. Liver_S23T4g, encoded by ST3GAL4 or ST3GAL1 or ST3GAL2 or ST3GAL1.
- Liver_uacgam + Liver_ksii_core4_pre2 => Liver_h + Liver_udp + Liver_ksii_core4_pre3 in the Golgi apparatus. Liver_AG13T16g, encoded by B3GNT4 or B3GNT2 or B4GAT1 or QTGAL or B3GNT8 or B3GNT7 or B3GNT8 or B3GNT2 or B3GNT3.
- Liver_udpgal + Liver_ksii_core4_pre3 => Liver_h + Liver_udp + Liver_ksii_core4_pre4 in the Golgi apparatus. Liver_G14T19g, encoded by B4GALT5 or B4GALT2 or B4GALT3 or B4GALT2 or B4GALT1.
- Liver_uacgam + Liver_ksii_core4_pre4 => Liver_h + Liver_udp + Liver_ksii_core4_pre5 in the Golgi apparatus. Liver_AG13T17g, encoded by B3GNT2 or B4GAT1 or B3GNT2 or B3GNT8 or B3GNT7 or B3GNT8 or QTGAL or B3GNT4 or B3GNT3.
- Liver_ksii_core4_pre5 + Liver_paps => Liver_h + Liver_ksii_core4_pre6 + Liver_pap in the Golgi apparatus. Liver_S6T16g, encoded by CHST5 or CHST2 or CHST5 or CHST4 or CHST6.
- Liver_udpgal + Liver_ksii_core4_pre6 => Liver_h + Liver_udp + Liver_ksii_core4_pre7 in the Golgi apparatus. Liver_G14T20g, encoded by B4GALT3 or B4GALT1 or B4GALT2 or B4GALT2 or B4GALT5.
- Liver_uacgam + Liver_ksii_core4_pre7 => Liver_h + Liver_udp + Liver_ksii_core4_pre8 in the Golgi apparatus. Liver_AG13T18g, encoded by B3GNT2 or B4GAT1 or B3GNT2 or B3GNT8 or B3GNT7 or B3GNT8 or QTGAL or B3GNT4 or B3GNT3.
- Liver_ksii_core4_pre8 + Liver_paps => Liver_h + Liver_ksii_core4_pre9 + Liver_pap in the Golgi apparatus. Liver_S6T17g, encoded by CHST5 or CHST2 or CHST5 or CHST4 or CHST6.
- Liver_udpgal + Liver_ksii_core4_pre9 => Liver_h + Liver_udp + Liver_ksii_core4_pre10 in the Golgi apparatus. Liver_G14T21g, encoded by B4GALT3 or B4GALT1 or B4GALT2 or B4GALT2 or B4GALT5.
- Liver_ksii_core4_pre10 + Liver_paps => Liver_h + Liver_pap + Liver_ksii_core4 in the Golgi apparatus. Liver_S6T18g, encoded by CHST1 or CHST3.
- Liver_udpgal + Liver_Tn_antigen => Liver_h + Liver_udp + Liver_T_antigen in the Golgi apparatus. Liver_N3Tg, encoded by C1GALT1.
- Liver_T_antigen + Liver_uacgam => Liver_h + Liver_udp + Liver_gncore1 in the Golgi apparatus. Liver_A4GNT1g, encoded by A4GNT.
- Liver_T_antigen + Liver_uacgam => Liver_h + Liver_udp + Liver_core2 in the Golgi apparatus. Liver_CORE2GTg, encoded by GCNT3 or GCNT1 or GCNT4.
- Liver_uacgam + Liver_core2 => Liver_h + Liver_udp + Liver_gncore2 in the Golgi apparatus. Liver_A4GNT2g, encoded by A4GNT.
- Liver_core2 + Liver_cmpacna => Liver_h + Liver_cmp + Liver_ksii_core2_pre1 in the Golgi apparatus. Liver_S23T2g, encoded by ST3GAL4 or ST3GAL1 or ST3GAL2 or ST3GAL1.
- Liver_udpgal + Liver_ksii_core2_pre1 => Liver_h + Liver_udp + Liver_ksii_core2_pre2 in the Golgi apparatus. Liver_G14T2g, encoded by B4GALT3 or B4GALT1 or B4GALT2 or B4GALT2 or B4GALT5.
- Liver_uacgam + Liver_ksii_core2_pre2 => Liver_h + Liver_udp + Liver_ksii_core2_pre3 in the Golgi apparatus. Liver_AG13T1g, encoded by B4GAT1 or B3GNT2 or B3GNT7 or B3GNT8 or B3GNT8 or QTGAL or B3GNT3 or B3GNT2 or B3GNT4.
- Liver_udpgal + Liver_ksii_core2_pre3 => Liver_h + Liver_udp + Liver_ksii_core2_pre4 in the Golgi apparatus. Liver_G14T3g, encoded by B4GALT3 or B4GALT1 or B4GALT2 or B4GALT2 or B4GALT5.
- Liver_uacgam + Liver_ksii_core2_pre4 => Liver_h + Liver_udp + Liver_ksii_core2_pre5 in the Golgi apparatus. Liver_AG13T2g, encoded by B3GNT4 or B3GNT8 or B4GAT1 or QTGAL or B3GNT8 or B3GNT7 or B3GNT3 or B3GNT2 or B3GNT2.
- Liver_paps + Liver_ksii_core2_pre5 => Liver_h + Liver_pap + Liver_ksii_core2_pre6 in the Golgi apparatus. Liver_S6T1g, encoded by CHST5 or CHST2 or CHST5 or CHST4 or CHST6.
- Liver_udpgal + Liver_ksii_core2_pre6 => Liver_h + Liver_udp + Liver_ksii_core2_pre7 in the Golgi apparatus. Liver_G14T4g, encoded by B4GALT3 or B4GALT1 or B4GALT2 or B4GALT2 or B4GALT5.
- Liver_uacgam + Liver_ksii_core2_pre7 => Liver_h + Liver_udp + Liver_ksii_core2_pre8 in the Golgi apparatus. Liver_AG13T3g, encoded by B3GNT3 or B4GAT1 or B3GNT8 or B3GNT2 or B3GNT4 or B3GNT8 or B3GNT2 or B3GNT7 or QTGAL.
- Liver_paps + Liver_ksii_core2_pre8 => Liver_h + Liver_pap + Liver_ksii_core2_pre9 in the Golgi apparatus. Liver_S6T2g, encoded by CHST5 or CHST2 or CHST5 or CHST4 or CHST6.
- Liver_udpgal + Liver_ksii_core2_pre9 => Liver_h + Liver_udp + Liver_ksii_core2_pre10 in the Golgi apparatus. Liver_G14T5g, encoded by B4GALT5 or B4GALT1 or B4GALT2 or B4GALT2 or B4GALT3.
- Liver_paps + Liver_ksii_core2_pre10 => Liver_h + Liver_pap + Liver_ksii_core2 in the Golgi apparatus. Liver_S6T3g, encoded by CHST1 or CHST3.
- Liver_udpgal + Liver_xser => Liver_h + Liver_udp + Liver_lxser in the Golgi apparatus. Liver_GALTg, encoded by B4GALT7.
- Liver_udpgal + Liver_lxser => Liver_h + Liver_udp + Liver_l2xser in the Golgi apparatus. Liver_GALT2g, encoded by B3GALT6.
- Liver_l2xser + Liver_udpglcur => Liver_h + Liver_udp + Liver_cs_hs_linkage in the Golgi apparatus. Liver_GLCATg, encoded by B3GAT1 or B3GAT2 or B3GAT1 or B3GAT3.
- Liver_udpacgal + Liver_cs_hs_linkage => Liver_h + Liver_udp + Liver_cs_pre in the Golgi apparatus. Liver_GALNACT1g, encoded by CSGALNACT1 or CSGALNACT2.
- 2 Liver_paps + Liver_cs_pre => 2 Liver_h + 2 Liver_pap + Liver_cs_a_b_e_pre1 in the Golgi apparatus. Liver_S4T1g, encoded by CHST14 or CHST11 or CHST13 or CHST12.
- Liver_cs_a_b_e_pre1 + Liver_udpglcur => Liver_h + Liver_udp + Liver_cs_a_b_pre2 in the Golgi apparatus. Liver_GLCAT2g, encoded by CHPF2 or (CHPF and CHSY1) or CHSY3.
- Liver_uacgam + Liver_cs_a_b_pre2 => Liver_h + Liver_udp + Liver_cs_a_b_pre3 in the Golgi apparatus. Liver_GALNACT2g, encoded by (CHPF and CHSY1) or CHSY3 or CSGALNACT2 or CSGALNACT1.
- Liver_cs_a_b_pre3 => Liver_cs_b_pre4 in the Golgi apparatus. Liver_GLCAE1g, no gene assigned.
- Liver_paps + Liver_cs_b_pre4 => Liver_h + Liver_pap + Liver_cs_b_pre5 in the Golgi apparatus. Liver_S4T6g, encoded by CHST13 or CHST14 or CHST11 or CHST12.
- Liver_paps + Liver_cs_b_pre5 => Liver_h + Liver_cspg_b + Liver_pap in the Golgi apparatus. Liver_S2T3g, encoded by UST.
- Liver_paps + Liver_cs_a_b_pre3 => Liver_h + Liver_cspg_a + Liver_pap in the Golgi apparatus. Liver_S4T2g, encoded by CHST14 or CHST11 or CHST13 or CHST12.
- 2 Liver_paps + Liver_cs_pre => 2 Liver_h + 2 Liver_pap + Liver_cs_c_d_e_pre1 in the Golgi apparatus. Liver_S6T19g, encoded by CHST3 or CHST7.
- Liver_udpglcur + Liver_cs_c_d_e_pre1 => Liver_h + Liver_udp + Liver_cs_c_pre2 in the Golgi apparatus. Liver_GLCAT3g, encoded by CHPF2 or (CHPF and CHSY1) or CHSY3.
- Liver_uacgam + Liver_cs_c_pre2 => Liver_h + Liver_udp + Liver_cs_c_pre3 in the Golgi apparatus. Liver_GALNACT3g, encoded by (CHPF and CHSY1) or CHSY3 or CSGALNACT2 or CSGALNACT1.
- Liver_paps + Liver_cs_c_pre3 => Liver_h + Liver_cspg_c + Liver_pap in the Golgi apparatus. Liver_S6T20g, encoded by CHST3 or CHST7.
- Liver_paps + Liver_cs_c_d_e_pre1 => Liver_h + Liver_pap + Liver_cs_d_pre2 in the Golgi apparatus. Liver_S2T1g, encoded by UST.
- Liver_udpglcur + Liver_cs_d_pre2 => Liver_h + Liver_udp + Liver_cs_d_pre3 in the Golgi apparatus. Liver_GLCAT4g, encoded by CHPF2 or (CHPF and CHSY1) or CHSY3.
- Liver_uacgam + Liver_cs_d_pre3 => Liver_h + Liver_udp + Liver_cs_d_pre4 in the Golgi apparatus. Liver_GALNACT4g, encoded by (CHPF and CHSY1) or CHSY3 or CSGALNACT2 or CSGALNACT1.
- Liver_paps + Liver_cs_d_pre4 => Liver_h + Liver_pap + Liver_cs_d_pre5 in the Golgi apparatus. Liver_S6T21g, encoded by CHST3 or CHST7.
- Liver_paps + Liver_cs_d_pre5 => Liver_h + Liver_cspg_d + Liver_pap in the Golgi apparatus. Liver_S2T2g, encoded by UST.
- 2 Liver_paps + Liver_cs_c_d_e_pre1 => 2 Liver_h + 2 Liver_pap + Liver_cs_e_pre2 in the Golgi apparatus. Liver_S4T4g, no gene assigned.
- Liver_udpglcur + Liver_cs_e_pre2 => Liver_h + Liver_udp + Liver_cs_e_pre3 in the Golgi apparatus. Liver_GLCAT5g, encoded by CHPF2 or (CHPF and CHSY1) or CHSY3.
- Liver_uacgam + Liver_cs_e_pre3 => Liver_h + Liver_udp + Liver_cs_e_pre4 in the Golgi apparatus. Liver_GALNACT5g, encoded by (CHPF and CHSY1) or CHSY3 or CSGALNACT2 or CSGALNACT1.
- Liver_paps + Liver_cs_e_pre4 => Liver_h + Liver_pap + Liver_cs_e_pre5b in the Golgi apparatus. Liver_S6T24g, encoded by CHST3 or CHST7.
- Liver_paps + Liver_cs_e_pre5b => Liver_h + Liver_cspg_e + Liver_pap in the Golgi apparatus. Liver_S4T5g, no gene assigned.
- Liver_uacgam + Liver_cs_hs_linkage => Liver_h + Liver_udp + Liver_hs_pre1 in the Golgi apparatus. Liver_GLCNACT1g, encoded by EXTL3 or EXTL2.
- Liver_udpglcur + Liver_hs_pre1 => Liver_h + Liver_udp + Liver_hs_pre2 in the Golgi apparatus. Liver_GLCAT6g, encoded by (EXT1 and EXT2) or (EXT1 and EXT2).
- Liver_uacgam + Liver_hs_pre2 => Liver_h + Liver_udp + Liver_hs_pre3 in the Golgi apparatus. Liver_GLCNACT2g, encoded by (EXT1 and EXT2) or EXTL3 or (EXT1 and EXT2) or EXTL1.
- Liver_udpglcur + Liver_hs_pre3 => Liver_h + Liver_udp + Liver_hs_pre4 in the Golgi apparatus. Liver_GLCAT7g, encoded by (EXT1 and EXT2) or (EXT1 and EXT2).
- Liver_uacgam + Liver_hs_pre4 => Liver_h + Liver_udp + Liver_hs_pre5 in the Golgi apparatus. Liver_GLCNACT3g, encoded by (EXT1 and EXT2) or EXTL3 or (EXT1 and EXT2) or EXTL1.
- Liver_udpglcur + Liver_hs_pre5 => Liver_h + Liver_udp + Liver_hs_pre6 in the Golgi apparatus. Liver_GLCAT8g, encoded by (EXT1 and EXT2) or (EXT1 and EXT2).
- Liver_uacgam + Liver_hs_pre6 => Liver_h + Liver_udp + Liver_hs_pre7 in the Golgi apparatus. Liver_GLCNACT4g, encoded by (EXT1 and EXT2) or EXTL3 or (EXT1 and EXT2) or EXTL1.
- Liver_udpglcur + Liver_hs_pre7 => Liver_h + Liver_udp + Liver_hs_pre8 in the Golgi apparatus. Liver_GLCAT9g, encoded by (EXT1 and EXT2) or (EXT1 and EXT2).
- Liver_uacgam + Liver_hs_pre8 => Liver_h + Liver_udp + Liver_hs_pre9 in the Golgi apparatus. Liver_GLCNACT5g, encoded by (EXT1 and EXT2) or EXTL3 or (EXT1 and EXT2) or EXTL1.
- Liver_10fthf5glu + 4 Liver_h2o => Liver_10fthf + 4 Liver_glu_L in the compartment l. Liver_GGH_10FTHF5GLUl, encoded by GGH.
- Liver_h2o + Liver_hs_deg3 => Liver_acgam + Liver_hs_deg4 in the compartment l. Liver_GLCNACASE1ly, encoded by NAGLU.
- Liver_h2o + Liver_hs_deg4 => Liver_hs_deg5 + Liver_idour in the compartment l. Liver_IDOAASE1ly, encoded by IDUA.
- Liver_h2o + Liver_hs_deg8 => Liver_acgam + Liver_hs_deg9 in the compartment l. Liver_GLCNACASE2ly, encoded by NAGLU.
- Liver_h2o + Liver_hs_deg9 => Liver_glcur + Liver_hs_deg10 in the compartment l. Liver_GLCAASE1ly, encoded by GUSB.
- Liver_h2o + Liver_hs_deg14 => Liver_acgam + Liver_hs_deg15 in the compartment l. Liver_GLCNACASE3ly, encoded by NAGLU.
- Liver_h2o + Liver_hs_deg15 => Liver_h + Liver_so4 + Liver_hs_deg16 in the compartment l. Liver_S2TASE1ly, encoded by IDS or IDS.
- Liver_h2o + Liver_hs_deg16 => Liver_idour + Liver_hs_deg17 in the compartment l. Liver_IDOAASE2ly, encoded by IDUA.
- Liver_h2o + Liver_hs_deg20 => Liver_acgam + Liver_hs_deg21 in the compartment l. Liver_GLCNACASE4ly, encoded by NAGLU.
- Liver_h2o + Liver_hs_deg21 => Liver_h + Liver_so4 + Liver_hs_deg22 in the compartment l. Liver_S2TASE2ly, encoded by IDS or IDS.
- Liver_h2o + Liver_hs_deg22 => Liver_idour + Liver_hs_deg23 in the compartment l. Liver_IDOAASE3ly, encoded by IDUA.
- Liver_atp + Liver_glyc => Liver_h + Liver_adp + Liver_glyc3p in the mitochondrion. Liver_GLYKm, encoded by GK or GK2 or GK or GK3.
- Liver_h2o + Liver_hspg => Liver_Ser_Gly_Ala_X_Gly + Liver_hs in the compartment l. Liver_HSPASEly, no gene assigned.
- Liver_h2o + Liver_coa => Liver_pi + Liver_dpcoa in the compartment l. Liver_LAPCOAl, encoded by ACP2 or ACP3 or ACP6 or ACP5.
- Liver_gthrd + Liver_leuktrA4 => Liver_leuktrC4 in the endoplasmic reticulum. Liver_LTC4Sr, encoded by LTC4S or MGST3 or LTC4S or MGST2.
- Liver_h2o + Liver_leuktrC4 <=> Liver_glu_L + Liver_leuktrD4 in the endoplasmic reticulum. Liver_GGT5r, encoded by GGT5.
- Liver_Rtotalcoa + Liver_mag_hs => Liver_coa + Liver_dag_hs in the cytosol. Liver_MOGAT, encoded by MOGAT1 or MOGAT2.